One subsystem of Path2Models BMID000000141778, a genome-scale metabolic model of Desulfurobacterium thermolithotrophum (strain DSM 11699 / BSA): 5 reactions and 10 genes.
The model assigns no subsystems; reactions are grouped by the KEGG pathway of their KEGG reaction, so a group may be only a fragment of its pathway. Arrows are two-way because the pipeline did not curate directions.

reaction | equation | compartment | EC | gene rule | PMID
R03898 | H2O + citraconate(2-) <-> D-erythro-3-methylmalate(2-) | intracellular | 4.2.1.35 | Dester_1172 or Dester_1381 | -
(2R,3S)-3-methylmalate:NAD+ oxidoreductase | NADH(2-) + CO(2) + 2-oxobutanoate <-> D-erythro-3-methylmalate(2-) + NAD(+) | intracellular | 1.1.1.85, 1.1.1.n5 | Dester_1173 | -
(R)-2-Methylmalate hydro-lyase | H2O + citraconate(2-) <-> D-citramalate(2-) | intracellular | 4.2.1.35 | Dester_1172 or Dester_1381 or MetaCyc_GHGF_1207_MONOMER | -
pyruvate:pyruvate acetaldehydetransferase (decarboxylating) | H(+) + 2 pyruvate <-> CO(2) + 2-acetyllactate | intracellular | 2.2.1.6, 4.1.3.18 | Dester_0608 or Dester_0609 or MetaCyc_GHGF_631_MONOMER or MetaCyc_GHGF_632_MONOMER | -
Itaconate:CoA ligase (ADP-forming) | CoA + itaconate(2-) + ATP <-> itaconyl-CoA(5-) + ADP + phosphate | intracellular | 6.2.1.5 | Dester_0171 or Dester_0172 | -

Subsystem: C5-Branched dibasic acid metabolism